Tyrosine metabolism in Escherichia coli KTE121
Subsystem of AGORA2 Escherichia coli KTE121, a genome-scale metabolic model of Escherichia coli KTE121, version 2.01. It holds 9 reactions and 23 genes.

reaction | equation | compartment | EC | gene rule | PMID
34DHOXPEGOX: 3, 4-Dihydroxyphenylethyleneglycol:NAD+ Oxidoreductase | 3,4-Dihydroxymandelaldehyde + H+ + NADH <-> 3,4-Dihydroxyphenylethyleneglycol + NAD+ | cytosol | 1.1.1.1 | WP_000645196.1 or WP_001288713.1 or WP_001362455.1 or A1Y9_RS04540 or A1Y9_RS02095 or WP_001058802.1 or A1Y9_RS21505 or WP_001519241.1 or A1Y9_RS08470 or A1Y9_RS20205 | -
L_AROND: Arogenate dehydrogenase (NAD+) | L-Arogenate + NAD+ <-> CO2 + NADH + L-tyrosine | cytosol | 1.3.1.43 | 1182711.3.2298_10_23.peg | -
2IMZS: 2-iminoacetate synthase | S-Adenosyl-L-methionine + NADPH + L-tyrosine <-> 5-Deoxyadenosine + H+ + Iminoglycine + L-methionine + NADP+ + p-Cresol | cytosol | - | 1182711.3.3974.peg | -
TYRTA: Tyrosine Transaminase | 2-Oxoglutarate + L-tyrosine <-> 3-(4-hydroxyphenyl)pyruvate + L-glutamate | cytosol | 2.6.1.1, 2.6.1.5, 2.6.1.57, 2.6.1.9 | 1182711.3.1682_20.peg or 1182711.3.2340_21.peg or 1182711.3.342_21.peg or 1182711.3.3557_21.peg or 1182711.3.4044_16.peg or 1182711.3.4402_21.peg or 1182711.3.918_21.peg | -
34HPPORdc: 4-Hydroxyphenylpyruvate:oxygen oxidoreductase (decarboxylating) | 2 3-(4-hydroxyphenyl)pyruvate + O2 -> 2 4-hydroxyphenylacetate + 2 CO2 | cytosol | - | WP_000815339.1 | -
MPTI: 3-Maleylpyruvate cis-trans-isomerase | Maleylpyruvate <-> 3-Fumarylpyruvate | cytosol | - | WP_000861334.1 | -
PPND: prephenate dehydrogenase | NAD+ + Prephenate -> 3-(4-hydroxyphenyl)pyruvate + CO2 + NADH | cytosol | 1.3.1.12 | 1182711.3.2298_10_23.peg | -
PPND2: PrephenateNADP+ oxidoreductase(decarboxylating) | NADP+ + Prephenate -> 3-(4-hydroxyphenyl)pyruvate + CO2 + NADPH | cytosol | 1.3.1.13 | A1Y9_RS13805 | -
TYROXDAc: Tyramine:Oxygen Oxidoreductase (Deaminating) (Flavin-Containing) (Cytosol) | H2O + O2 + Tyramine -> (4-hydroxyphenyl)acetaldehyde + Hydrogen peroxide + Ammonium | cytosol | 1.4.3.21, 1.4.3.4, 1.4.9.2, 1.4.99.4 | A1Y9_RS20670 | -

Genes: 1182711.3.3974.peg, WP_000645196.1, WP_001288713.1, WP_001362455.1, A1Y9_RS04540, A1Y9_RS02095, WP_001058802.1, A1Y9_RS21505, WP_001519241.1, A1Y9_RS08470, A1Y9_RS20205, WP_000815339.1, 1182711.3.2298_10_23.peg, WP_000861334.1, A1Y9_RS13805, A1Y9_RS20670, 1182711.3.1682_20.peg, 1182711.3.2340_21.peg, 1182711.3.342_21.peg, 1182711.3.3557_21.peg, 1182711.3.4044_16.peg, 1182711.3.4402_21.peg, 1182711.3.918_21.peg